One subsystem of LPlantarum (Anna-cell/mimeco), a genome-scale metabolic model of an organism or community that the file does not name: 21 reactions and 17 genes.

- ATP + Acetate ⇌ ADP + Acetylphosphate in the cytosol. ATP:acetate phosphotransferase (EC 2.7.2.1), encoded by WP_003645437.1 or WP_013355125.1 or WP_013355156.1.
- Phosphate + Acetyl-CoA ⇌ CoA + Acetylphosphate in the cytosol. acetyl-CoA:phosphate acetyltransferase (EC 2.3.1.8), encoded by WP_003641060.1.
- NAD + Ethanol ⇌ H+ + NADH + Acetaldehyde in the cytosol. Ethanol:NAD+ oxidoreductase (EC 1.1.1.1), encoded by WP_022638376.1.
- NAD + CoA + Acetaldehyde ⇌ H+ + NADH + Acetyl-CoA in the cytosol. acetaldehyde:NAD+ oxidoreductase (CoA-acetylating) (EC 1.2.1.10), encoded by WP_022638376.1.
- NAD + Glycerol ⇌ H+ + NADH + D-Glyceraldehyde in the cytosol. Glycerol:NAD+ oxidoreductase (EC 1.1.1.1), encoded by WP_003642161.1 or WP_003642162.1 or WP_003642522.1 or WP_003643430.1 or WP_003643521.1 or WP_013355859.1 or WP_013355876.1 or WP_022638376.1 or WP_022638522.1.
- NAD + CoA + Butanal ⇌ H+ + NADH + Butyryl-CoA in the cytosol. butanal:NAD+ oxidoreductase (CoA-acylating) (EC 1.2.1.10), encoded by WP_022638376.1.
- NAD + Retinol ⇌ H+ + NADH + Retinal in the cytosol. Retinol:NAD+ oxidoreductase (EC 1.1.1.1), encoded by WP_003644332.1 or WP_013355178.1 or WP_022638376.1.
- H+ + NADH + Propanal ⇌ NAD + Optal in the cytosol. Propane-1,3-diol:NAD+ 1-oxidoreductase (EC 1.1.1.1), encoded by WP_003644879.1 or WP_022638376.1.
- NAD + 2-phenylethanol ⇌ H+ + NADH + alpha-Tolualdehyde in the cytosol. Phenylethylalcohol:NAD+ oxidoreductase (EC 1.1.1.1), encoded by WP_003642307.1 or WP_022638376.1.
- NAD + Tyrosol ⇌ H+ + NADH + 4-Hydroxyphenylacetaldehyde in the cytosol. 4-Hydroxyphenylethanol:NAD+ oxidoreductase (EC 1.1.1.1), encoded by WP_003642307.1 or WP_022638376.1.
- NAD + 5beta-Cholestane-3alpha,7alpha,26-triol ⇌ H+ + NADH + 3alpha,7alpha-Dihydroxy-5beta-cholestan-26-al in the cytosol. rxn03282 (EC 1.1.1.1), encoded by WP_022638376.1.
- NAD + 3,4-Dihydroxyphenylethyleneglycol ⇌ H+ + NADH + 3,4-Dihydroxymandelaldehyde in the cytosol. 3,4-Dihydroxyphenylethyleneglycol:NAD+ oxidoreductase (EC 1.1.1.1), encoded by WP_022638376.1.
- NAD + Isoamyl alcohol ⇌ H+ + NADH + 3-Methylbutanal in the cytosol. 3-Methylbutanol:NAD(P) oxidoreductase (EC 1.1.1.1), encoded by WP_022638376.1.
- NAD + 1-Naphthalenemethanol ⇌ H+ + NADH + 1-Naphthaldehyde in the cytosol. 1-hydroxymethylnaphthalene:NAD+ oxidoreductase (EC 1.1.1.1), encoded by WP_022638376.1.
- NAD + (2-Naphthyl)methanol ⇌ H+ + NADH + 2-Naphthaldehyde in the cytosol. (2-naphthyl)methanol:NAD+ oxidoreductase (EC 1.1.1.1), encoded by WP_022638376.1.
- H+ + NADH + Chloral hydrate → H2O + NAD + Trichloroethanol in the cytosol. Trichloroethanol:NAD+ oxidoreductase (EC 1.1.1.1), encoded by WP_022638376.1.
- H+ + NADH + Aldophosphamide ⇌ NAD + Alcophosphamide in the cytosol. alcophosphamide:NAD+ oxidoreductase (EC 1.1.1.1), encoded by WP_022638376.1.
- NAD + 2-Phenyl-1,3-propanediol monocarbamate ⇌ H+ + NADH + 3-Carbamoyl-2-phenylpropionaldehyde in the cytosol. 2-phenyl-1,3-propanediol monocarbamate:NAD+ oxidoreductase (EC 1.1.1.1), encoded by WP_022638376.1.
- NAD + 4-Hydroxy-5-phenyltetrahydro-1,3-oxazin-2-one ⇌ H+ + NADH + 5-Phenyl-1,3-oxazinane-2,4-dione in the cytosol. 4-hydroxy-5-phenyltetrahydro-1,3-oxazin-2-one:NAD+ oxidoreductase (EC 1.1.1.1), encoded by WP_022638376.1.
- NAD + trans-3-Chloro-2-propene-1-ol ⇌ H+ + NADH + 3-Chloroallyl aldehyde in the cytosol. trans-3-Chloro-2-propene-1-ol:NAD+ oxidoreductase (EC 1.1.1.1), encoded by WP_022638376.1.
- NAD + cis-3-Chloro-2-propene-1-ol ⇌ H+ + NADH + cis-3-Chloroallyl aldehyde in the cytosol. cis-3-Chloro-2-propene-1-ol:NAD+ oxidoreductase (EC 1.1.1.1), encoded by WP_022638376.1.

Genes: WP_022638376.1, WP_003641060.1, WP_003645437.1, WP_013355125.1, WP_013355156.1, WP_003642161.1, WP_003642162.1, WP_003642522.1, WP_003643430.1, WP_003643521.1, WP_013355859.1, WP_013355876.1, WP_022638522.1, WP_003644332.1, WP_013355178.1, WP_003644879.1, WP_003642307.1

Subsystem: acetylene degradation